Nucleotide interconversion in Campylobacter coli 1957
Subsystem of AGORA2 Campylobacter coli 1957, a genome-scale metabolic model of Campylobacter coli 1957, version 2.01. It holds 51 reactions and 32 genes.

reaction | equation | compartment | EC | gene rule | PMID
ADK1: Adenylate Kinase | AMP + ATP <-> 2 ADP | cytosol | 2.7.4.3 | 887297.3.242_17.peg | -
ADK2: adenylate kinase (Inorganic triphosphate) | AMP + triphosphate(5-) <-> ADP + Diphosphate | cytosol | 2.7.4.3 | CCO65_RS07860 or WP_002781658.1 | -
ADK3: Adentylate Kinase (GTP) | AMP + GTP <-> ADP + GDP | cytosol | 2.7.4.10, 2.7.4.4 | 887297.3.242_17.peg | -
ADNK1: Adenosine Kinase | Adenosine + ATP -> ADP + AMP + H+ | cytosol | 2.7.1.20, 2.7.1.74 | CCO65_RS07140 or WP_002799970.1 | -
ADSS: Adenylosuccinate Synthase | L-aspartate + GTP + IMP -> N6-(1,2-Dicarboxyethyl)-AMP + GDP + 2 H+ + phosphate | cytosol | 6.3.4.4 | 887297.3.1171.peg | -
BPNT: 3, 5-Bisphosphate Nucleotidase | H2O + adenosine 3,5-bismonophosphate(4-) -> AMP + phosphate | cytosol | 3.1.3.7, 3.1.3.97 | CCO65_RS04950 | -
CYTK1: Cytidylate Kinase (CMP) | ATP + CMP <-> ADP + CDP | cytosol | 2.7.4.14, 2.7.4.25 | - | -
ADK5: adenylate kinase (CTP) | AMP + CTP <-> ADP + CDP | cytosol | - | 887297.3.242_17.peg | -
NDPK3: Nucleoside-Diphosphate Kinase (ATP:CDP) | ATP + CDP <-> ADP + CTP | cytosol | 2.7.4.6 | CCO65_RS06520 or ndk [WP_002778209.1] | -
DCTPD2: dCTP deaminase | CTP + H2O + H+ -> Ammonium + UTP | cytosol | 3.5.4.13 | CCO65_RS07065 or WP_002782005.1 | -
CTPS1: CTP Synthase (NH3) | ATP + Ammonium + UTP -> ADP + CTP + 2 H+ + phosphate | cytosol | 6.3.4.2 | CCO65_RS05325 or (CCO65_RS07965 or WP_002806695.1) | -
NDPK2: Nucleoside-Diphosphate Kinase (ATP:UDP) | ATP + UDP <-> ADP + UTP | cytosol | 2.7.4.6 | 887297.3.515_16.peg | -
UTPATPT: Uridine triphosphate:AMP phosphotransferase | AMP + UTP <-> ADP + UDP | cytosol | 2.7.4.10 | 887297.3.242_17.peg | -
RNDR3: Ribonucleoside-Diphosphate Reductase (CDP) | CDP + Reduced thioredoxin -> dCDP + H2O + Oxidized thioredoxin | cytosol | 1.17.4.1 | CCO65_RS03920 or CCO65_RS05310 | -
ADK8: adenylate kinase (dCTP) | AMP + dCTP <-> ADP + dCDP | cytosol | - | 887297.3.242_17.peg | -
NDPK7: Nucleoside-Diphosphate Kinase (ATP:dCDP) | ATP + dCDP <-> ADP + dCTP | cytosol | 2.7.4.6 | CCO65_RS06520 or ndk [WP_002778209.1] | -
DCTPD: dCTP deaminase | dCTP + H2O + H+ -> dUTP + Ammonium | cytosol | 3.5.4.13 | CCO65_RS07065 or WP_002782005.1 | -
ADK11: adenylate kinase (dUTP) | AMP + dUTP <-> ADP + dUDP | cytosol | - | 887297.3.242_17.peg | -
NDPK6: Nucleoside-Diphosphate Kinase (ATP:dUDP) | ATP + dUDP <-> ADP + dUTP | cytosol | 2.7.4.6 | CCO65_RS06520 or ndk [WP_002778209.1] | -
URIDK3: ATP:dUMP Phosphotransferase | ATP + dUMP <-> ADP + dUDP | cytosol | 3.2.1.18 | (WP_002780595.1 or CCO65_RS08955) or tmk [WP_002780065.1] | -
DGK1: Deoxyguanylate Kinase (dGMP:ATP) | ATP + dGMP <-> ADP + dGDP | cytosol | 2.7.4.12, 2.7.4.13, 2.7.4.8 | (WP_002780595.1 or CCO65_RS08955) or (CCO65_RS08955 or WP_002780595.1) | -
ADK9: adenylate kinase (dGTP) | AMP + dGTP <-> ADP + dGDP | cytosol | - | 887297.3.242_17.peg | -
NDPK5: Nucleoside-Diphosphate Kinase (ATP:dGDP) | ATP + dGDP <-> ADP + dGTP | cytosol | 2.7.4.6 | CCO65_RS06520 or ndk [WP_002778209.1] | -
DURIK1: Deoxyuridine Kinase (ATP:Deoxyuridine) | ATP + Deoxyuridine -> ADP + dUMP + H+ | cytosol | 2.7.1.145, 2.7.1.21 | (WP_002821282.1 or CCO65_RS00380) or WP_002781598.1 | -
TMDSf2: thymidylate synthase  (Flavin-dependent, NAD) | dUMP + FADH2 + 5,10-Methylenetetrahydrofolate -> dTMP + FAD + 5,6,7,8-Tetrahydrofolate | cytosol | 2.1.1.148 | - | -
DTMPK: DTMP Kinase | ATP + dTMP -> ADP + dTDP | cytosol | 2.7.4.12, 2.7.4.13, 2.7.4.9 | CCO65_RS01675 or tmk [WP_002780065.1] | -
ADK10: adenylate kinase (dTTP) | AMP + dTTP <-> ADP + dTDP | cytosol | - | 887297.3.242_17.peg | -
NDPK4: Nucleoside-Diphosphate Kinase (ATP:dTDP) | ATP + dTDP <-> ADP + dTTP | cytosol | 2.7.4.6 | CCO65_RS06520 or ndk [WP_002778209.1] | -
DURIPP: Deoxyuridine Phosphorylase | Deoxyuridine + phosphate <-> 2-Deoxy-D-ribose 1-phosphate + uracil | cytosol | 2.4.2.1, 2.4.2.2, 2.4.2.3, 2.4.2.4 | FOC43_RS07225 [WP_002779357.1] | -
IMPD: IMP Dehydrogenase | H2O + IMP + NAD+ -> H+ + NADH + Xanthosine 5-phosphate | cytosol | 1.1.1.205 | 887297.3.1367_19.peg | -
GMPS2: GMP Synthase | ATP + L-glutamine + H2O + Xanthosine 5-phosphate -> AMP + L-glutamate + GMP + 2 H+ + Diphosphate | cytosol | 6.3.5.2 | 887297.3.947_17.peg | -
GK1: Guanylate Kinase (GMP:ATP) | ATP + GMP <-> ADP + GDP | cytosol | 2.7.4.8 | (WP_002780595.1 or CCO65_RS08955) or (WP_002780595.1 or CCO65_RS08955) | -
GK2: guanylate kinase (GMPdATP) | dATP + GMP <-> dADP + GDP | cytosol | 2.7.4.8 | CCO65_RS08955 or WP_002780595.1 | -
ADK7: adenylate kinase (dATP) | AMP + dATP <-> ADP + dADP | cytosol | - | 887297.3.242_17.peg | -
NDPK8: Nucleoside-Diphosphate Kinase (ATP:dADP) | ATP + dADP <-> ADP + dATP | cytosol | 2.7.4.6 | CCO65_RS06520 or ndk [WP_002778209.1] | -
r0345: ATP:AMP Phosphotransferase Ec:2.7.4.11 | ATP + dAMP(2-) <-> ADP + dADP | cytosol | 2.7.4.11 | CCO65_RS07860 or WP_002781658.1 | -
NDPK1: Nucleoside-Diphosphate Kinase (ATP:GDP) | ATP + GDP <-> ADP + GTP | cytosol | 2.7.4.6 | CCO65_RS06520 or ndk [WP_002778209.1] | -
NDPK10: Nucleoside-Diphosphate Kinase (ATP:DIDP) | ATP + dIDP <-> ADP + dITP(4-) | cytosol | 2.7.4.6 | ndk [WP_002778209.1] | -
NDPK9: Nucleoside-Diphosphate Kinase (ATP:IDP) | ATP + IDP(3-) <-> ADP + ITP(3-) | cytosol | 2.7.4.6 | CCO65_RS06520 or ndk [WP_002778209.1] | -
NPPH: ATP:nucleoside-phosphate phosphotransferase | ATP + Nucleoside phosphate <-> ADP + Nucleoside diphosphate | cytosol | - | CCO65_RS08955 or WP_002780595.1 | -
PPGPPDP: guanosine-3,5-bis(diphosphate) 3-diphosphatase | H2O + Guanosine 3,5-bis(diphosphate) -> GDP + Diphosphate | cytosol | 3.1.7.2 | CCO65_RS07610 | -
PUNP1: Purine-Nucleoside Phosphorylase (Adenosine) | Adenosine + phosphate <-> Adenine + alpha-D-Ribose 1-phosphate | cytosol | 2.4.2.1 | FOC43_RS07225 [WP_002779357.1] | -
PUNP7: Purine-Nucleoside Phosphorylase (Xanthosine) | phosphate + xanthosine <-> alpha-D-Ribose 1-phosphate + Xanthine | cytosol | 2.4.2.-, 2.4.2.1 | FOC43_RS07225 [WP_002779357.1] | -
RNDR1: Ribonucleoside-Diphosphate Reductase (ADP) | ADP + Reduced thioredoxin -> dADP + H2O + Oxidized thioredoxin | cytosol | 1.17.4.1 | CCO65_RS03920 or CCO65_RS05310 | -
RNDR2: Ribonucleoside-Diphosphate Reductase (GDP) | GDP + Reduced thioredoxin -> dGDP + H2O + Oxidized thioredoxin | cytosol | 1.17.4.1 | CCO65_RS03920 or CCO65_RS05310 | -
RNDR4: Ribonucleoside-Diphosphate Reductase (UDP) | Reduced thioredoxin + UDP -> dUDP + H2O + Oxidized thioredoxin | cytosol | 1.17.4.1 | CCO65_RS03920 or CCO65_RS05310 | -
SADT: Sulfate Adenylyltransferase | ATP + H+ + sulfate -> 5-adenylyl sulfate(2-) + Diphosphate | cytosol | 2.7.7.4 | 887297.3.1346_11.peg or 887297.3.1347_4.peg | -
ADSK: Adenylyl-Sulfate Kinase | 5-adenylyl sulfate(2-) + ATP -> ADP + H+ + Phosphoadenosine phosphosulfate | cytosol | 2.7.1.25 | 887297.3.204.peg | -
TMDK1: Thymidine Kinase (ATP:Thymidine) | ATP + Thymidine -> ADP + dTMP + H+ | cytosol | 2.7.1.145, 2.7.1.21 | (WP_002821282.1 or CCO65_RS00380) or WP_002781598.1 | -
UMPK: UMP Kinase | ATP + UMP <-> ADP + UDP | cytosol | 2.7.4.14, 2.7.4.22, 2.7.4.4 | (WP_002781658.1 or CCO65_RS07860) or (CCO65_RS08955 or WP_002780595.1) | -
r1384: Guanosine Aminohydrolase | Guanosine + H2O + H+ <-> Ammonium + xanthosine | cytosol | 3.5.4.15 | CCO65_RS02825 | -

Genes: 887297.3.242_17.peg, CCO65_RS07860, WP_002781658.1, CCO65_RS07140, WP_002799970.1, 887297.3.204.peg, 887297.3.1171.peg, CCO65_RS04950, CCO65_RS05325, CCO65_RS07965, WP_002806695.1, CCO65_RS07065, WP_002782005.1, WP_002780595.1, CCO65_RS08955, CCO65_RS01675, tmk, WP_002821282.1, CCO65_RS00380, WP_002781598.1, FOC43_RS07225, 887297.3.947_17.peg, 887297.3.1367_19.peg, CCO65_RS06520, ndk, 887297.3.515_16.peg, CCO65_RS07610, CCO65_RS03920, CCO65_RS05310, 887297.3.1346_11.peg, 887297.3.1347_4.peg, CCO65_RS02825